Bacteroides_36 (cgj-tang/MAMBO_MCMC_run): Amino sugar and nucleotide sugar metabolism
Organism: an organism or community that the file does not name
11 reactions and 20 genes.
The model file names no subsystems; reactions are grouped by the subsystem or pathway that their identifiers have in BiGG, VMH, KEGG or MetaCyc, so a group may be only a fragment of its pathway.

- Neu5Ac <-> Pyruvate + N-Acetyl-D-mannosamine in the cytosol_0. N-Acetylneuraminate pyruvate-lyase (EC 2.7.1.59, 4.1.3.3, 4.2.1.66), encoded by kb|g.1754.peg.215.
- N-Acetyl-D-glucosamine <-> N-Acetyl-D-mannosamine in the cytosol_0. N-Acyl-D-glucosamine 2-epimerase (EC 2.7.1.59, 5.1.3.8), encoded by (kb|g.1754.peg.2884) or (kb|g.1754.peg.662).
- D-Glucosamine1-phosphate <-> D-Glucosamine phosphate in the cytosol_0. D-Glucosamine 1-phosphate 1,6-phosphomutase (EC 5.4.2.10), encoded by kb|g.1754.peg.1090.
- H2O + D-Glucosamine phosphate -> NH3 + D-fructose-6-phosphate in the cytosol_0. D-Glucosamine-6-phosphate ketol-isomerase(deaminating) (EC 3.5.99.6), encoded by (kb|g.1754.peg.37) or (kb|g.1754.peg.160).
- H2O + N-Acetyl-D-glucosamine 6-phosphate <-> Acetate + D-Glucosamine phosphate in the cytosol_0. N-Acetyl-D-glucosamine-6-phosphate amidohydrolase (EC 3.5.1.25), encoded by (kb|g.1754.peg.934) or (kb|g.1754.peg.763).
- H2O + Chitobiose -> 2 N-Acetyl-D-glucosamine in the cytosol_0. Hexosaminidase (EC 3.2.1.52), encoded by (kb|g.1754.peg.3479) or (kb|g.1754.peg.3063) or (kb|g.1754.peg.613) or (kb|g.1754.peg.1115) or (kb|g.1754.peg.985) or (kb|g.1754.peg.1612) or (kb|g.1754.peg.2687) or (kb|g.1754.peg.3120).
- NADP + UDP-MurNAc <-> NADPH + H+ + UDP-N-acetylglucosamine enolpyruvate in the cytosol_0. UDP-N-acetylmuramate:NADP+ oxidoreductase (EC 1.1.1.158, 1.3.1.98), encoded by kb|g.1754.peg.497.
- UDP-N-acetylglucosamine + Phosphoenolpyruvate <-> Phosphate + H+ + UDP-N-acetylglucosamine enolpyruvate in the cytosol_0. Phosphoenolpyruvate:UDP-N-acetyl-D-glucosamine (EC 2.5.1.7), encoded by kb|g.1754.peg.2315.
- N-Acetyl-D-glucosamine 6-phosphate -> N-Acetyl-D-glucosamine1-phosphate in the cytosol_0. N-Acetyl-D-glucosamine 1-phosphate 1,6-phosphomutase (EC 5.4.2.3), encoded by unknown gene.
- UTP + N-Acetyl-D-glucosamine1-phosphate -> PPi + UDP-N-acetylglucosamine in the cytosol_0. UTP:N-acetyl-alpha-D-glucosamine-1-phosphate uridylyltransferase (EC 2.7.7.23), encoded by unknown gene.
- UDP-N-acetylglucosamine <-> UDP-N-acetyl-D-galactosamine in the cytosol_0. UDP-N-acetyl-D-glucosamine 4-epimerase (EC 5.1.3.2, 5.1.3.7), encoded by (kb|g.1754.peg.40) or (kb|g.1754.peg.3236).